One subsystem of 777.26 (emmamglass/PATHGENN), a genome-scale metabolic model of Coxiella burnetii: 15 reactions and 13 genes.
The model file names no subsystems; reactions are grouped by the subsystem or pathway that their identifiers have in BiGG, VMH, KEGG or MetaCyc, so a group may be only a fragment of its pathway.
Gene identifiers with a prefix, such as cbu:CBU_2025, appear to be sequence matches in KEGG and can belong to other species.

reaction | equation | compartment | EC | gene rule | PMID
L-Cystine L-Cysteine-Lyase (Deaminating) | L-Cystine + H2O <-> Thiocysteine + NH3 + Pyruvate | cytosol | 4.4.1.1, 4.4.1.8 | cbu:CBU_2025 | -
3-Mercaptopyruvate:cyanide sulfurtransferase | Mercaptopyruvate + Sulfite <-> Pyruvate + H2S2O3 | cytosol | 2.8.1.2 | frx:F7310_00590 | -
Beta-cystathionase | (2R)-2-azaniumyl-4-{[(2R)-2-azaniumyl-2-carboxylatoethyl]sulfanyl}butanoate + H2O -> Homocysteine + NH3 + Pyruvate | cytosol | 4.4.1.8 | cbu:CBU_2025 | -
5-Methyltetrahydropteroyltriglutamate---Homocysteine S-Methyltransferase | 5-Methyltetrahydropteroyltri-L-glutamate + Homocysteine -> Tetrahydropteroyltri-L-glutamate + L-Methionine | cytosol | 2.1.1.14 | cbu:CBU_2048 | -
Methionine Adenosyltransferase | L-Methionine + H2O + ATP -> Phosphate + PPi + S-Adenosyl-L-methionine + H+ | cytosol | 2.5.1.6 | cbs:COXBURSA331_A0053 | -
DNA (cytosine-5-)-methyltransferase | DNA cytosine + S-Adenosyl-L-methionine <-> DNA 5-methylcytosine + S-Adenosyl-homocysteine + H+ | cytosol | 2.1.1.37 | ank:AnaeK_3948 or dsw:QR90_05065 | -
ADENOSYLHOMOCYSTEINASE-RXN | H2O + S-Adenosyl-homocysteine <-> Homocysteine + Adenosine | cytosol | 3.3.1.1 | cbu:CBU_2031 | -
Serine Acetyltransferase | Acetyl-CoA + L-Serine <-> O-Acetyl-L-serine + CoA | cytosol | 2.3.1.30 | psyn:E9099_01255 | -
Cysteine Synthase | H2S + O-Acetyl-L-serine -> Acetate + L-Cysteine | cytosol | 2.5.1.47, 2.5.1.65 | salo:EF888_15515 or cbs:COXBURSA331_A0059 | -
L-Cysteine Hydrogen-Sulfide-Lyase (Deaminating; Pyruvate-Forming) | L-Cysteine + H2O -> NH3 + Pyruvate + H2S + H+ | cytosol | 4.1.99.1, 4.4.1.1, 4.4.1.28 | cbu:CBU_2025 | -
CGT | L-Glutamate + Mercaptopyruvate <-> 2-Oxoglutarate + L-Cysteine | cytosol | 2.6.1.1, 2.6.1.3 | cbs:COXBURSA331_A0630 | -
L-Cysteate:2-oxoglutarate aminotransferase | 2-Oxoglutarate + L-Cysteate <-> 3-Sulfopyruvate + L-Glutamate | cytosol | 2.6.1.1 | cbs:COXBURSA331_A0630 | -
3-Sulfino-L-Alanine:2-Oxoglutarate Aminotransferase | 2-Oxoglutarate + 3-Sulfinoalanine <-> 3-Sulfinopyruvate + L-Glutamate | cytosol | 2.6.1.1 | cbs:COXBURSA331_A0630 | -
(R)-2-hydroxyacid:NAD+ oxidoreductase | NAD + (2R)-3-Sulfolactate <-> NADH + H+ + 3-Sulfopyruvate | cytosol | 1.1.1.272, 1.1.1.337 | cbs:COXBURSA331_A1384 | -
L-Serine hydro-lyase (deaminating) | L-Serine <-> Dehydroalanine + H2O | cytosol | 4.3.1.17 | cbu:CBU_0194 | -

Subsystem: Cysteine and methionine metabolism